Pyrimidine metabolism in Homo sapiens
Subsystem of blankName (saracardoso/Metabolic_Models), a genome-scale metabolic model of Homo sapiens. It holds 73 reactions and 75 genes.

1. MAR04030, EC 2.7.4.6
   ADP + CTP ⇌ ATP + CDP  (mitochondria)
   Genes: NME1-NME2 or NME3 or NME4 or NME5 or NME7 or NME6 or NME1 or NME2
   Evidence: PMID 132087

2. MAR04670, EC 2.7.4.6
   ADP + dCTP ⇌ ATP + dCDP  (cytosol)
   Genes: NME1-NME2 or NME3 or NME4 or NME5 or NME7 or NME6 or NME1 or NME2
   Evidence: PMID 11768308, 2546816, 2832402

3. MAR04512, EC 2.7.4.14
   ADP + dCDP ⇌ ATP + dCMP  (cytosol)
   Genes: CMPK1
   Evidence: PMID 10462544, 11912132

4. MAR04510, EC 3.1.3.5
   dCMP + H2O → deoxycytidine + Pi  (cytosol)
   Genes: ACP3 or NT5C2 or NT5C1A or NT5C3A or NT5C or NT5E or NT5C3B or RBAK or NT5C1B or NT5M or NT5C1B-RDH14
   Evidence: PMID 11690631, 17405878, 6284244, 7999131

5. MAR04513, EC 2.7.1.74
   ATP + deoxycytidine → ADP + dCMP + H+  (cytosol)
   Genes: DCK
   Evidence: PMID 12036920, 1657002, 213049, 8399394, 9342341, 9593124

6. MAR04514, EC 3.5.4.14
   deoxycytidine + H2O → deoxyuridine + NH3  (cytosol)
   Genes: AICDA or CDA

7. MAR06623, EC 2.7.1.21
   deoxyuridine + dGTP → dGDP + dUMP + H+  (cytosol)
   Genes: TK1
   Evidence: PMID 11812127

8. MAR04642, EC 3.1.3.-
   dUMP + H2O → deoxyuridine + Pi  (cytosol)
   Genes: NT5C or NT5M

9. MAR04644, EC 2.1.1.45
   5,10-methylene-THF + dUMP ⇌ dihydrofolate + dTMP  (cytosol)
   Genes: TYMS
   Evidence: PMID 15375535, 15992031, 34155, 3567221, 8621617

10. MAR04056, EC 3.1.3.5, 3.1.3.35
   dTMP + H2O → Pi + thymidine  (cytosol)
   Genes: ACP3 or NT5C2 or NT5C1A or NT5C3A or NT5C or NT5E or NT5C3B or RBAK or NT5C1B or NT5M or NT5C1B-RDH14
   Evidence: PMID 14235544, 15262124, 15990964

11. MAR04485, EC 2.4.2.1, 2.4.2.4
   2-deoxy-D-ribose-1-phosphate + thymine ⇌ Pi + thymidine  (cytosol)
   Genes: TYMP or PNP
   Evidence: PMID 15262124, 15990964

12. MAR04637, EC 2.7.4.12, 2.7.4.9
   ADP + dTDP ⇌ ATP + dTMP  (cytosol)
   Genes: DTYMK
   Evidence: PMID 8845311

13. MAR04675, EC 2.7.4.6
   ATP + dUDP → ADP + dUTP  (mitochondria)
   Genes: NME1-NME2 or NME3 or NME4 or NME5 or NME7 or NME6 or NME1 or NME2
   Evidence: PMID 132087

14. MAR04643, EC 3.6.1.23, 3.6.1.19
   dUTP + H2O → dUMP + H+ + PPi  (mitochondria)
   Genes: ITPA or DUT
   Evidence: PMID 8631816

15. MAR06621, EC 1.17.4.1
   dUTP + H2O + oxidized thioredoxin ⇌ thioredoxin + UTP  (mitochondria)
   Genes: (RRM2B and TXN2 and RRM1 and RRM2) or (RRM2B and TXN and RRM1 and RRM2)
   Evidence: PMID 6997299, 8483833

16. Ribonucleoside-Diphosphate Reductase, EC 1.17.4.1
   thioredoxin + UTP ⇌ dUTP + H2O + oxidized thioredoxin  (mitochondria)
   Evidence: PMID 6997299, 8483833

17. MAR06615, EC 2.7.4.6
   dADP + dTTP ⇌ dATP + dTDP  (mitochondria)
   Genes: NME1-NME2 or NME3 or NME4 or NME5 or NME7 or NME6 or NME1 or NME2
   Evidence: PMID 3026468

18. MAR06612, EC 2.7.4.9
   dADP + dTDP ⇌ dATP + dTMP  (mitochondria)
   Genes: DTYMK
   Evidence: PMID 8024690

19. MAR04484, EC 3.1.3.5, 3.1.3.35
   dTMP + H2O → Pi + thymidine  (mitochondria)
   Genes: ACP3 or NT5C2 or NT5C1A or NT5C3A or NT5C or NT5E or NT5C3B or RBAK or NT5C1B or NT5M or NT5C1B-RDH14
   Evidence: PMID 14235544, 15262124, 15990964

20. DTMP Kinase in Mitochondria
   ATP + dTMP → ADP + dTDP  (mitochondria)
   Genes: DTYMK
   Evidence: PMID 17403938

21. MAR06616, EC 2.7.4.6
   dADP + dTTP ⇌ dATP + dTDP  (nucleus)
   Genes: NME1-NME2 or NME3 or NME4 or NME5 or NME7 or NME6 or NME1 or NME2
   Evidence: PMID 3026468

22. MAR03793, EC 2.6.1.40
   2-methyl-3-oxopropanoate + alanine ⇌ D-3-amino-isobutanoate + pyruvate  (mitochondria)
   Genes: AGXT2
   Evidence: PMID 5773299

23. MAR03931, EC 1.8.1.9
   H+ + NADPH + oxidized thioredoxin → NADP+ + thioredoxin  (cytosol)
   Genes: TXNRD2 or TXNRD3 or TXNRD1
   Evidence: PMID 10462449, 11060283, 15110392

24. MAR04008, EC 2.7.4.14, 2.7.4.4
   ADP + UDP ⇌ ATP + UMP  (cytosol)
   Genes: CMPK1
   Evidence: PMID 10462544, 11912132, 132087, 7581800, 8867780

25. MAR03970, EC 3.1.3.5
   H2O + UMP → Pi + uridine  (cytosol)
   Genes: NT5C2 or NT5C1A or NT5C3A or NT5C or NT5E or NT5C3B or NT5C1B or NT5M or NT5C1B-RDH14

26. MAR03969, EC 2.7.1.48
   ITP + uridine → H+ + IDP + UMP  (cytosol)
   Genes: UCK1 or UCK2

27. MAR04579, EC 2.4.2.3
   Pi + uridine ⇌ ribose-1-phosphate + uracil  (cytosol)
   Genes: UPP2 or UPP1
   Evidence: PMID 8339277

28. MAR04343, EC 2.4.2.9
   PRPP + uracil → PPi + UMP  (cytosol)
   Genes: UPRT

29. MAR04345, EC 1.3.1.2
   5,6-Dihydrouracil + NADP+ ⇌ H+ + NADPH + uracil  (cytosol)
   Genes: DPYD
   Evidence: PMID 15450176, 8429016

30. MAR05299, EC 2.7.1.48
   ATP + uridine → ADP + H+ + UMP  (cytosol)
   Genes: UCK1 or UCK2 or UCKL1
   Evidence: PMID 11306702, 9923963

31. MAR05352, EC 2.7.1.48
   dUTP + uridine → dUDP + H+ + UMP  (cytosol)
   Genes: UCK1 or UCK2 or UCKL1
   Evidence: PMID 11306702, 11494055, 64250, 9923963

32. MAR04673, EC 2.7.4.6
   ADP + dUTP ⇌ ATP + dUDP  (cytosol)
   Genes: NME1-NME2 or NME3 or NME4 or NME5 or NME7 or NME6 or NME1 or NME2
   Evidence: PMID 132087

33. MAR04034, EC 6.3.5.5
   2 ATP + glutamine + H2O + HCO3- → 2 ADP + carbamoyl-phosphate + glutamate + 2 H+ + Pi  (cytosol)
   Genes: CAD
   Evidence: PMID 2472341, 29209, 8089153

34. MAR04050, EC 2.1.3.2
   H+ + N-carbamoyl-L-aspartate + Pi ⇌ aspartate + carbamoyl-phosphate  (cytosol)
   Genes: CAD
   Evidence: PMID 13319326, 29209

35. MAR04036, EC 4.1.1.23
   H+ + orotidine-5-phosphate → CO2 + UMP  (cytosol)
   Genes: UMPS
   Evidence: PMID 856170, 8631878, 9042911

36. MAR04059, EC 3.6.1.5, 3.6.1.6
   H2O + UDP → H+ + Pi + UMP  (endoplasmic reticulum)
   Genes: ENTPD2 or ENTPD1 or ENTPD3 or CANT1 or ENTPD5 or ENTPD8 or ENTPD4 or ENTPD6
   Evidence: PMID 10858452

37. MAR04060, EC 3.6.1.5, 3.6.1.6
   H2O + UDP → H+ + Pi + UMP  (extracellular)
   Genes: ENTPD2 or ENTPD1 or ENTPD3 or CANT1 or ENTPD5 or ENTPD8 or ENTPD4 or ENTPD6
   Evidence: PMID 10858452

38. MAR04127, EC 3.6.1.8, 3.6.1.9, 3.6.1.45
   H2O + UDP-glucose → glucose-1-phosphate + 2 H+ + UMP  (cytosol)
   Genes: ENPP3 or NUDT14 or ENPP1
   Evidence: PMID 11579996, 11946484, 12429023, 12846830, 1315502, 2822037, 2848456, 3001038, 4403504, 7532398, 7860751, 8001561

39. MAR04177, EC 3.1.3.5
   CMP + H2O → cytidine + Pi  (cytosol)
   Genes: ACP3 or NT5C2 or NT5C1A or NT5C3A or NT5C or NT5E or NT5C3B or RBAK or NT5C1B or NT5M or NT5C1B-RDH14
   Evidence: PMID 7479738

40. MAR04182, EC 2.7.1.-
   cytidine + GTP → CMP + GDP + H+  (cytosol)
   Genes: FAM20B or FN3KRP or NOL9 or FN3K or FGGY

41. MAR04580, EC 3.5.4.5
   cytidine + H2O → NH3 + uridine  (cytosol)
   Genes: AICDA or CDA or APOBEC4
   Evidence: PMID 17066440, 17560270, 17640070, 17672864, 18306229

42. MAR04676, EC 2.7.1.48
   cytidine + dUTP → CMP + dUDP + H+  (cytosol)
   Genes: UCK1 or UCK2 or UCKL1
   Evidence: PMID 11306702, 9923963

43. MAR04179, EC 3.1.3.5
   CMP + H2O → cytidine + Pi  (extracellular)
   Genes: ACP3 or NT5C2 or NT5C1A or NT5C3A or NT5C or NT5E or NT5C3B or RBAK or NT5C1B or NT5M or NT5C1B-RDH14
   Evidence: PMID 7479738

44. MAR04192, EC 3.6.1.5
   CTP + H2O → CDP + H+ + Pi  (extracellular)
   Genes: ENTPD1 or ENTPD3 or ENTPD8
   Evidence: PMID 15652174, 16752921, 17095758

45. MAR04183, EC 3.6.1.5
   CDP + H2O → CMP + H+ + Pi  (extracellular)
   Genes: ENTPD1 or ENTPD3 or ENTPD8
   Evidence: PMID 15652174, 16752921, 17095758

46. MAR04210, EC 2.7.1.40
   H+ + PEP + UDP → pyruvate + UTP  (cytosol)
   Genes: PKM or PKLR
   Evidence: PMID 1009117, 7154942

47. MAR06627, EC 2.7.1.40
   dTDP + H+ + PEP ⇌ dTTP + pyruvate  (cytosol)
   Genes: PKM or PKLR
   Evidence: PMID 8967971, 10585400

48. MAR06614, EC 2.7.4.6
   dADP + dTTP ⇌ dATP + dTDP  (cytosol)
   Genes: NME1-NME2 or NME3 or NME4 or NME5 or NME7 or NME6 or NME1 or NME2
   Evidence: PMID 3026468

49. MAR04635, EC 2.7.4.6
   ADP + dTTP ⇌ ATP + dTDP  (cytosol)
   Genes: NME1-NME2 or NME3 or NME4 or NME5 or NME7 or NME6 or NME1 or NME2
   Evidence: PMID 132087

50. MAR04006, EC 2.7.4.6
   ADP + UTP ⇌ ATP + UDP  (cytosol)
   Genes: NME1-NME2 or NME3 or NME4 or NME5 or NME7 or NME6 or NME1 or NME2
   Evidence: PMID 132087

51. MAR04032, EC 6.3.4.2
   ATP + NH3 + UTP → ADP + CTP + H+ + Pi  (cytosol)
   Genes: CTPS2 or CTPS1
   Evidence: PMID 10064135, 7695960, 8365402, 932036

52. MAR04028, EC 2.7.4.6
   ADP + CTP ⇌ ATP + CDP  (cytosol)
   Genes: NME1-NME2 or NME3 or NME4 or NME5 or NME7 or NME6 or NME1 or NME2
   Evidence: PMID 132087

53. MAR04194, EC 6.3.4.2
   ATP + glutamine + H2O + UTP → ADP + CTP + glutamate + 2 H+ + Pi  (cytosol)
   Genes: CTPS2 or CTPS1
   Evidence: PMID 16820675, 932036

54. MAR04211, EC 3.6.1.19
   H2O + UTP → H+ + PPi + UMP  (extracellular)
   Genes: ITPA
   Evidence: PMID 15652174, 16752921, 17095758

55. MAR04346, EC 3.5.2.2
   5,6-Dihydrouracil + H2O → 3-ureidopropionate + H+  (cytosol)
   Genes: DPYSL2 or DPYSL3 or DPYS
   Evidence: PMID 2827580

56. MAR04470, EC 1.3.1.2
   H+ + NADH + thymine → dihydrothymine + NAD+  (cytosol)
   Genes: DPYD
   Evidence: PMID 1260500, 8615641

57. MAR04736, EC 3.5.2.2
   dihydrothymine + H2O → 3-ureidoisobutyrate + H+  (cytosol)
   Genes: DPYS
   Evidence: PMID 17065093

58. MAR04819, EC 3.5.1.6
   3-ureidoisobutyrate + H+ + H2O → CO2 + D-3-amino-isobutanoate + NH3  (cytosol)
   Genes: UPB1
   Evidence: PMID 10542323, 3678231

59. Beta-Ureidopropionase (D-3-Amino-Isobutanoate Forming), EC 3.5.1.6
   3-ureidoisobutyrate + 2 H+ + H2O → CO2 + D-3-amino-isobutanoate + NH4+  (cytosol)
   Genes: UPB1
   Evidence: PMID 11508704, 5773299

60. MAR04471, EC 1.3.1.2
   H+ + NADH + thymine → dihydrothymine + NAD+  (mitochondria)
   Genes: DPYD
   Evidence: PMID 1260500, 8615641

61. MAR04472, EC 1.3.1.2
   H+ + NADPH + thymine → dihydrothymine + NADP+  (cytosol)
   Genes: DPYD
   Evidence: PMID 15450176

62. MAR04577, EC 2.4.2.10
   orotidine-5-phosphate + PPi ⇌ orotate + PRPP  (cytosol)
   Genes: UMPS
   Evidence: PMID 6338005

63. MAR04575, EC 1.3.5.2, 1.3.1.14
   (S)-dihydroorotate [cytosol] + ubiquinone [mitochondria] ⇌ orotate [cytosol] + ubiquinol [mitochondria]
   Genes: DHODH
   Evidence: PMID 184741, 199900, 216313, 2540819, 3733756, 6186531, 7196415, 8925840, 9179295

64. MAR04608, EC 3.5.2.3
   (S)-dihydroorotate + H2O ⇌ H+ + N-carbamoyl-L-aspartate  (cytosol)
   Genes: CAD
   Evidence: PMID 2903106, 4831620

65. MAR04672, EC 3.5.4.13
   dCTP + H2O → dUTP + NH3  (cytosol)

66. DUTP Diphosphatase
   dUTP + H2O → dUMP + H+ + PPi  (cytosol)

67. MAR06622, EC 1.17.4.1
   thioredoxin + UTP → dUTP + H2O + oxidized thioredoxin  (nucleus)
   Genes: (RRM2B and TXN2 and RRM1 and RRM2) or (RRM2B and TXN and RRM1 and RRM2)
   Evidence: PMID 6997299, 8483833

68. MAR06624, EC 2.7.1.21
   deoxyuridine + dGTP → dGDP + dUMP + H+  (mitochondria)
   Genes: TK2
   Evidence: PMID 11812127

69. MAR08072
   2-deoxy-D-ribose-1-phosphate + H2O → deoxyribose + Pi  (cytosol)

70. MAR08637
   cytosine + H2O → NH3 + uracil  (cytosol)

71. 2-Deoxyguanosine 5-Triphosphate Pyrophosphohydrolase, EC 3.6.1.19
   H2O + dGTP ⇌ H+ + PPi + dGMP  (extracellular)
   Genes: ITPA
   Evidence: PMID 15652174, 16752921, 17095758

72. DTTP Nucleotidohydrolase, EC 3.6.1.39
   H2O + dTTP ⇌ H+ + Pi + dTDP  (extracellular)
   Genes: ENTPD1 or ENTPD3 or ENTPD8
   Evidence: PMID 1320895, 6097526, 6297538

73. DTDP Diphosphohydrolase, EC 3.6.1.5
   H2O + dTDP ⇌ H+ + Pi + dTMP  (extracellular)
   Genes: ENTPD1 or ENTPD3 or ENTPD8
   Evidence: PMID 15652174, 16752921, 17095758